L-homoserine biosynthesis in an organism or community that the file does not name
Subsystem of DF (cumbof/muODE), a genome-scale metabolic model of an organism or community that the file does not name. It holds 4 reactions and 5 genes.

1. ATP:L-aspartate 4-phosphotransferase (rxn00337_c0), EC 2.7.2.4
   ATP + L-Aspartate <-> ADP + 4-Phospho-L-aspartate  (cytosol)
   Genes: CP102279_1_1436 or CP102279_1_1794

2. L-Aspartate-4-semialdehyde:NADP+ oxidoreductase (phosphorylating) (rxn01643_c0), EC 1.2.1.11
   Phosphate + NADP + L-Aspartate4-semialdehyde <-> H+ + NADPH + 4-Phospho-L-aspartate  (cytosol)
   Genes: CP102279_1_1359

3. L-Homoserine:NAD+ oxidoreductase (rxn01301_c0), EC 1.1.1.3
   H+ + NADH + L-Aspartate4-semialdehyde -> NAD + L-Homoserine  (cytosol)
   Genes: CP102279_1_1203 or CP102279_1_1795

4. L-Homoserine:NADP+ oxidoreductase (rxn01302_c0), EC 1.1.1.3
   H+ + NADPH + L-Aspartate4-semialdehyde -> NADP + L-Homoserine  (cytosol)
   Genes: CP102279_1_1203 or CP102279_1_1795

Genes: CP102279_1_1436, CP102279_1_1794, CP102279_1_1203, CP102279_1_1795, CP102279_1_1359